Pathway: Carbon metabolism - Christensenella minuta
KEGG pathway cmiu01200
Organism: Christensenella minuta (Prokaryotes > Bacteria > Clostridia > Christensenella)
Derived from the reference map by orthology, which does not show that the pathway is active here.
Class: Pathway map

Carbon metabolism is the most basic aspect of life. This map presents an overall view of central carbon metabolism, where the number of carbons is shown for each compound denoted by a circle, excluding a cofactor (CoA, CoM, THF, or THMPT) that is replaced by an asterisk. The map contains carbon utilization pathways of glycolysis (map00010), pentose phosphate pathway (map00030), and citrate cycle (map00020), and six known carbon fixation pathways (map00710 and map00720) as well as some pathways of methane metabolism (map00680). The six carbon fixation pathways are: (1) reductive pentose phosphate cycle (Calvin cycle) in plants and cyanobacteria that perform oxygenic photosynthesis, (2) reductive citrate cycle in photosynthetic green sulfur bacteria and some chemolithoautotrophs, (3) 3-hydroxypropionate bi-cycle in photosynthetic green nonsulfur bacteria, two variants of 4-hydroxybutyrate pathways in Crenarchaeota called (4) hydroxypropionate-hydroxybutyrate cycle and (5) dicarboxylate-hydroxybutyrate cycle, and (6) reductive acetyl-CoA pathway in methanogenic bacteria.

Glycolysis (Embden-Meyerhof pathway), glucose => pyruvate (module M00001, complete in this genome)
1) alpha-D-Glucose => alpha-D-Glucose 6-phosphate. ATP + alpha-D-Glucose <=> ADP + alpha-D-Glucose 6-phosphate (R01786, EC 2.7.1.1). Catalysed by hexokinase: B1H56_02580.
2) alpha-D-Glucose 6-phosphate <=> D-Fructose 6-phosphate (R13199, EC 5.3.1.9). Catalysed by glucose-6-phosphate isomerase: B1H56_05240; glucose-6-phosphate isomerase, archaeal: B1H56_03055.
3) D-Fructose 6-phosphate => D-Fructose 1,6-bisphosphate. ATP + D-Fructose 6-phosphate <=> ADP + D-Fructose 1,6-bisphosphate (R00756, EC 2.7.1.11). Catalysed by 6-phosphofructokinase 1: pfkA (B1H56_07930); ATP-dependent phosphofructokinase / diphosphate-dependent phosphofructokinase: B1H56_02545.
4) D-Fructose 1,6-bisphosphate <=> Glycerone phosphate + D-Glyceraldehyde 3-phosphate (R01068, EC 4.1.2.13). Catalysed by fructose-bisphosphate aldolase, class II: fba (B1H56_00960), B1H56_05180, B1H56_06330, B1H56_08575, B1H56_11715.
5) Glycerone phosphate <=> D-Glyceraldehyde 3-phosphate. D-Glyceraldehyde 3-phosphate <=> Glycerone phosphate (R01015, EC 5.3.1.1). Catalysed by triosephosphate isomerase (TIM): B1H56_08040, B1H56_14070.
6) D-Glyceraldehyde 3-phosphate <=> 3-Phospho-D-glyceroyl phosphate. D-Glyceraldehyde 3-phosphate + Orthophosphate + NAD+ <=> 3-Phospho-D-glyceroyl phosphate + NADH + H+ (R01061, EC 1.2.1.12). Catalysed by glyceraldehyde 3-phosphate dehydrogenase (phosphorylating): gap (B1H56_00975).
7) 3-Phospho-D-glyceroyl phosphate <=> 3-Phospho-D-glycerate. ATP + 3-Phospho-D-glycerate <=> ADP + 3-Phospho-D-glyceroyl phosphate (R01512, EC 2.7.2.3). Catalysed by phosphoglycerate kinase: pgk (B1H56_08045).
8) 3-Phospho-D-glycerate <=> 2-Phospho-D-glycerate. 2-Phospho-D-glycerate <=> 3-Phospho-D-glycerate (R01518, EC 5.4.2.12). Catalysed by 2,3-bisphosphoglycerate-independent phosphoglycerate mutase: B1H56_08035; 2,3-bisphosphoglycerate-independent phosphoglycerate mutase: B1H56_02480.
9) 2-Phospho-D-glycerate <=> Phosphoenolpyruvate. 2-Phospho-D-glycerate <=> Phosphoenolpyruvate + H2O (R00658, EC 4.2.1.11). Catalysed by enolase 1/2/3: B1H56_05080.
10) Phosphoenolpyruvate => Pyruvate. ATP + Pyruvate <=> ADP + Phosphoenolpyruvate (R00200, EC 2.7.1.40). Catalysed by pyruvate kinase: pyk (B1H56_03225).

Pentose phosphate pathway, non-oxidative phase, fructose-6P => ribose-5P (module M00007, complete in this genome)
1) D-Fructose 6-phosphate + D-Glyceraldehyde 3-phosphate <=> D-Erythrose 4-phosphate + D-Xylulose 5-phosphate (R01067, EC 2.2.1.1). Catalysed by transketolase: B1H56_01675, B1H56_01680, B1H56_02085, B1H56_02090, B1H56_08555, B1H56_08560, B1H56_11895, tkt (B1H56_12495), B1H56_13905, B1H56_13910.
2) D-Erythrose 4-phosphate + D-Fructose 6-phosphate <=> Sedoheptulose 7-phosphate + D-Glyceraldehyde 3-phosphate. Sedoheptulose 7-phosphate + D-Glyceraldehyde 3-phosphate <=> D-Erythrose 4-phosphate + D-Fructose 6-phosphate (R08575, EC 2.2.1.2). Catalysed by transaldolase: B1H56_11990.
3) Sedoheptulose 7-phosphate + D-Glyceraldehyde 3-phosphate <=> D-Ribose 5-phosphate + D-Xylulose 5-phosphate (R01641, EC 2.2.1.1). Catalysed by transketolase: B1H56_01675, B1H56_01680, B1H56_02085, B1H56_02090, B1H56_08555, B1H56_08560, B1H56_11895, tkt, B1H56_13905, B1H56_13910.
4) D-Xylulose 5-phosphate <=> D-Ribulose 5-phosphate. D-Ribulose 5-phosphate <=> D-Xylulose 5-phosphate (R01529, EC 5.1.3.1). Catalysed by ribulose-phosphate 3-epimerase: B1H56_04195, rpe (B1H56_13795).
5) D-Ribulose 5-phosphate <=> D-Ribose 5-phosphate. D-Ribose 5-phosphate <=> D-Ribulose 5-phosphate (R01056, EC 5.3.1.6). Catalysed by ribose 5-phosphate isomerase B: rpiB (B1H56_00190).

Formaldehyde assimilation, ribulose monophosphate pathway (module M00345, complete in this genome)
1) D-Ribulose 5-phosphate + Formaldehyde <=> D-arabino-Hex-3-ulose 6-phosphate (R05338, EC 4.1.2.43). Catalysed by 3-hexulose-6-phosphate synthase: B1H56_12255.
2) D-arabino-Hex-3-ulose 6-phosphate <=> D-Fructose 6-phosphate (R05339, EC 5.3.1.27). Catalysed by 6-phospho-3-hexuloisomerase: hxlB (B1H56_11565).
3) D-Fructose 6-phosphate => D-Fructose 1,6-bisphosphate. Reaction R00756 (pfkA, B1H56_02545), as in step 3 of module M00001.
4) D-Fructose 1,6-bisphosphate <=> D-Glyceraldehyde 3-phosphate. Reaction R01068 (fba, B1H56_05180, B1H56_06330, B1H56_08575, B1H56_11715), as in step 4 of module M00001.

Citrate cycle, first carbon oxidation, oxaloacetate => 2-oxoglutarate (module M00010, complete in this genome)
1) Oxaloacetate + Acetyl-CoA <=> Citrate. Citrate + CoA <=> Acetyl-CoA + H2O + Oxaloacetate (R00351, EC 2.3.3.3, 2.3.3.5). Catalysed by 2-methylcitrate synthase: B1H56_03610; citrate (Re)-synthase: B1H56_14155.
2) Citrate => Isocitrate. Citrate <=> cis-Aconitate + H2O (R01325, EC 4.2.1.3). Catalysed by aconitate hydratase A / 2-methylisocitrate dehydratase: B1H56_00375. Then: Isocitrate <=> cis-Aconitate + H2O (R01900, EC 4.2.1.3). Catalysed by aconitate hydratase A / 2-methylisocitrate dehydratase: B1H56_00375. Alternatively: Citrate <=> Isocitrate (R01324, EC 4.2.1.3). Catalysed by aconitate hydratase A / 2-methylisocitrate dehydratase: B1H56_00375.
3) Isocitrate => 2-Oxoglutarate. Isocitrate + NADP+ <=> Oxalosuccinate + NADPH + H+ (R01899, EC 1.1.1.42). Catalysed by isocitrate dehydrogenase: B1H56_05255. Then: Oxalosuccinate <=> 2-Oxoglutarate + CO2 (R00268, EC 1.1.1.42). Catalysed by isocitrate dehydrogenase: B1H56_05255. Alternatively: Isocitrate + NADP+ <=> 2-Oxoglutarate + CO2 + NADPH + H+ (R00267, EC 1.1.1.42). Catalysed by isocitrate dehydrogenase: B1H56_05255.

Pyruvate oxidation, pyruvate => acetyl-CoA (module M00307, complete in this genome)
1) Pyruvate + Thiamin diphosphate => 2-(alpha-Hydroxyethyl)thiamine diphosphate. Reaction R00014. No gene is listed for this step.
2) 2-(alpha-Hydroxyethyl)thiamine diphosphate + Enzyme N6-(lipoyl)lysine => [Dihydrolipoyllysine-residue acetyltransferase] S-acetyldihydrolipoyllysine + Thiamin diphosphate. Reaction R03270. No gene is listed for this step.
3) [Dihydrolipoyllysine-residue acetyltransferase] S-acetyldihydrolipoyllysine => Acetyl-CoA + Enzyme N6-(dihydrolipoyl)lysine. Acetyl-CoA + Enzyme N6-(dihydrolipoyl)lysine <=> CoA + [Dihydrolipoyllysine-residue acetyltransferase] S-acetyldihydrolipoyllysine (R02569, EC 2.3.1.12). Catalysed by pyruvate dehydrogenase E2 component (dihydrolipoyllysine-residue acetyltransferase): B1H56_07355.
- Alternative to steps 1-3: Pyruvate => Acetyl-CoA. Pyruvate + CoA + NAD+ <=> Acetyl-CoA + CO2 + NADH + H+ (R00209, EC 1.2.1.104). Catalysed by dihydrolipoyl dehydrogenase: lpdA (B1H56_00500), lpdA (B1H56_07350), lpdA (B1H56_13745); pyruvate dehydrogenase E2 component (dihydrolipoyllysine-residue acetyltransferase): B1H56_07355. Alternatively: 2 Reduced ferredoxin + Acetyl-CoA + CO2 + 2 H+ <=> 2 Oxidized ferredoxin + Pyruvate + CoA (R01196, EC 1.2.7.1, 1.2.7.11). Catalysed by 2-oxoglutarate/2-oxoacid ferredoxin oxidoreductase subunit alpha: B1H56_01335; 2-oxoglutarate/2-oxoacid ferredoxin oxidoreductase subunit beta: B1H56_01340; pyruvate-ferredoxin/flavodoxin oxidoreductase: nifJ (B1H56_09305). Alternatively: Pyruvate + CoA + Oxidized flavodoxin <=> Acetyl-CoA + CO2 + Reduced flavodoxin (R10866, EC 1.2.8.1). Catalysed by pyruvate-ferredoxin/flavodoxin oxidoreductase: nifJ.
4) Enzyme N6-(dihydrolipoyl)lysine => Enzyme N6-(lipoyl)lysine. Enzyme N6-(dihydrolipoyl)lysine + NAD+ <=> Enzyme N6-(lipoyl)lysine + NADH + H+ (R07618, EC 1.8.1.4). Catalysed by dihydrolipoyl dehydrogenase: lpdA.

Cysteine biosynthesis, serine => cysteine (module M00021, complete in this genome)
1) L-Serine => O-Acetyl-L-serine. L-Serine + Acetyl-CoA <=> O-Acetyl-L-serine + CoA (R00586, EC 2.3.1.30). Catalysed by serine O-acetyltransferase: B1H56_05480.
2) O-Acetyl-L-serine + Hydrogen sulfide => L-Cysteine. O-Acetyl-L-serine + Hydrogen sulfide <=> L-Cysteine + Acetate (R00897, EC 2.5.1.47). Catalysed by cysteine synthase: cysK (B1H56_02330), cysK (B1H56_02410), cysK (B1H56_05460).

Phosphate acetyltransferase-acetate kinase pathway, acetyl-CoA => acetate (module M00579, complete in this genome)
1) Acetyl-CoA <=> Acetyl phosphate. Acetyl-CoA + Orthophosphate <=> CoA + Acetyl phosphate (R00230, EC 2.3.1.8). Catalysed by phosphate acetyltransferase: B1H56_03345.
2) Acetyl phosphate <=> Acetate. ATP + Acetate <=> ADP + Acetyl phosphate (R00315, EC 2.7.2.1). Catalysed by acetate kinase: B1H56_03350.

Citrate cycle (TCA cycle, Krebs cycle) (module M00009, partly present)
1) Acetyl-CoA + Oxaloacetate <=> Citrate. Reaction R00351 (B1H56_03610, B1H56_14155), as in step 1 of module M00010.
2) Citrate => Isocitrate. Reaction R01325 (B1H56_00375), as in step 2 of module M00010. Then: Reaction R01900 (B1H56_00375), as in step 2 of module M00010. Alternatively: Reaction R01324 (B1H56_00375), as in step 2 of module M00010.
3) Isocitrate => 2-Oxoglutarate. Reaction R01899 (B1H56_05255), as in step 3 of module M00010. Then: Reaction R00268 (B1H56_05255), as in step 3 of module M00010. Alternatively: Reaction R00267 (B1H56_05255), as in step 3 of module M00010.
4) 2-Oxoglutarate + Enzyme N6-(lipoyl)lysine => [Dihydrolipoyllysine-residue succinyltransferase] S-succinyldihydrolipoyllysine. Reaction R00621 then R03316 or R01700. No gene is listed for this step.
5) [Dihydrolipoyllysine-residue succinyltransferase] S-succinyldihydrolipoyllysine => Succinyl-CoA + Enzyme N6-(dihydrolipoyl)lysine. Reaction R02570. No gene is listed for this step.
6) Enzyme N6-(dihydrolipoyl)lysine => Enzyme N6-(lipoyl)lysine. Reaction R07618 (lpdA), as in step 4 of module M00307.
- Alternative to steps 4-5: 2-Oxoglutarate <=> Succinyl-CoA. 2 Reduced ferredoxin + Succinyl-CoA + CO2 + 2 H+ <=> 2 Oxidized ferredoxin + 2-Oxoglutarate + CoA (R01197, EC 1.2.7.11, 1.2.7.3). Catalysed by 2-oxoglutarate/2-oxoacid ferredoxin oxidoreductase subunit alpha: B1H56_01335; 2-oxoglutarate/2-oxoacid ferredoxin oxidoreductase subunit beta: B1H56_01340; 2-oxoglutarate ferredoxin oxidoreductase subunit delta: B1H56_01330; 2-oxoglutarate ferredoxin oxidoreductase subunit gamma: B1H56_01345.
7) Succinyl-CoA <=> Succinate. Succinyl-CoA + Acetate <=> Acetyl-CoA + Succinate (R10343, EC 2.8.3.18). Catalysed by succinyl-CoA:acetate CoA-transferase: B1H56_01430.
8) Succinate <=> Fumarate. Reaction R02164. No gene is listed for this step.
9) Fumarate <=> (S)-Malate. (S)-Malate <=> Fumarate + H2O (R01082, EC 4.2.1.2). Catalysed by fumarate hydratase, class II: fumC (B1H56_01470).
10) (S)-Malate => Oxaloacetate. Reaction R00342 or R00361. No gene is listed for this step.

Semi-phosphorylative Entner-Doudoroff pathway, gluconate => glycerate-3P (module M00308, partly present)
1) D-Gluconic acid => 2-Dehydro-3-deoxy-D-gluconate. Reaction R01538. No gene is listed for this step.
2) 2-Dehydro-3-deoxy-D-gluconate => 2-Dehydro-3-deoxy-6-phospho-D-gluconate. ATP + 2-Dehydro-3-deoxy-D-gluconate <=> ADP + 2-Dehydro-3-deoxy-6-phospho-D-gluconate (R01541, EC 2.7.1.45). Catalysed by 2-dehydro-3-deoxygluconokinase: B1H56_02385.
3) 2-Dehydro-3-deoxy-6-phospho-D-gluconate <=> D-Glyceraldehyde 3-phosphate + Pyruvate (R05605, EC 4.1.2.14). Catalysed by 2-dehydro-3-deoxyphosphogluconate aldolase / (4S)-4-hydroxy-2-oxoglutarate aldolase: B1H56_03065.
4) D-Glyceraldehyde 3-phosphate <=> 3-Phospho-D-glyceroyl phosphate. Reaction R01061 (gap), as in step 6 of module M00001.
5) 3-Phospho-D-glyceroyl phosphate <=> 3-Phospho-D-glycerate. Reaction R01512 (pgk), as in step 7 of module M00001.

Serine biosynthesis, glycerate-3P => serine (module M00020, partly present)
1) 3-Phospho-D-glycerate => 3-Phosphonooxypyruvate. 3-Phospho-D-glycerate + NAD+ <=> 3-Phosphonooxypyruvate + NADH + H+ (R01513, EC 1.1.1.95). Catalysed by D-3-phosphoglycerate dehydrogenase / 2-oxoglutarate reductase: B1H56_12460.
2) 3-Phosphonooxypyruvate => O-Phospho-L-serine. O-Phospho-L-serine + 2-Oxoglutarate <=> 3-Phosphonooxypyruvate + L-Glutamate (R04173, EC 2.6.1.52). Catalysed by phosphoserine aminotransferase: B1H56_12465.
3) O-Phospho-L-serine => L-Serine. Reaction R00582. No gene is listed for this step.

Further reactions
- Acetyl-CoA => Malonyl-CoA. ATP + Acetyl-CoA + HCO3- <=> ADP + Orthophosphate + Malonyl-CoA (R00742, EC 6.4.1.2). Catalysed by acetyl-CoA carboxylase, biotin carboxylase subunit: accC (B1H56_00415); acetyl-CoA carboxylase carboxyl transferase subunit alpha: accA (B1H56_00425); acetyl-CoA carboxylase carboxyl transferase subunit beta: B1H56_00420; acetyl-CoA carboxylase biotin carboxyl carrier protein: B1H56_00405.
- Succinyl-CoA => Succinate semialdehyde. Succinyl-CoA + NADPH + H+ <=> Succinate semialdehyde + NADP+ + CoA (R09280, EC 1.2.1.76). Catalysed by succinate-semialdehyde dehydrogenase: B1H56_01435.
- 4-Hydroxybutyryl-CoA <=> Crotonoyl-CoA. 4-Hydroxybutyryl-CoA <=> Crotonoyl-CoA + H2O (R10782, EC 4.2.1.120). Catalysed by 4-hydroxybutyryl-CoA dehydratase / vinylacetyl-CoA-Delta-isomerase: B1H56_01400, B1H56_13815.
- Crotonoyl-CoA <=> (S)-3-Hydroxybutanoyl-CoA. (S)-3-Hydroxybutanoyl-CoA <=> Crotonoyl-CoA + H2O (R03026, EC 4.2.1.150). Catalysed by short-chain-enoyl-CoA hydratase: B1H56_13800.
- Acetoacetyl-CoA <=> Acetyl-CoA. 2 Acetyl-CoA <=> CoA + Acetoacetyl-CoA (R00238, EC 2.3.1.9). Catalysed by acetyl-CoA C-acetyltransferase: B1H56_13360, B1H56_13810.
- D-Erythrose 4-phosphate + Glycerone phosphate => Sedoheptulose 1,7-bisphosphate. Sedoheptulose 1,7-bisphosphate <=> Glycerone phosphate + D-Erythrose 4-phosphate (R01829, EC 4.1.2.13). Catalysed by fructose-bisphosphate aldolase, class II: fba, B1H56_05180, B1H56_06330, B1H56_08575, B1H56_11715.
- Pyruvate => Phosphoenolpyruvate. ATP + Pyruvate + Orthophosphate <=> AMP + Phosphoenolpyruvate + Diphosphate (R00206, EC 2.7.9.1). Catalysed by pyruvate, orthophosphate dikinase: B1H56_02845.
- Glycine => L-Serine. 5,10-Methylenetetrahydrofolate + Glycine + H2O <=> Tetrahydrofolate + L-Serine (R00945, EC 2.1.2.1). Catalysed by glycine hydroxymethyltransferase: B1H56_03375.
- Glycine => Ammonia. Glycine + Tetrahydrofolate + NAD+ <=> 5,10-Methylenetetrahydrofolate + Ammonia + CO2 + NADH + H+ (R01221, EC 1.4.1.27). Catalysed by dihydrolipoyl dehydrogenase: lpdA.
- (S)-Malate <=> Pyruvate. (S)-Malate + NAD+ <=> Pyruvate + CO2 + NADH + H+ (R00214, EC 1.1.1.38). Catalysed by malate dehydrogenase (oxaloacetate-decarboxylating): B1H56_03605.
- Coenzyme M 7-mercaptoheptanoylthreonine-phosphate heterodisulfide => Coenzyme B + Coenzyme M. Coenzyme B + Coenzyme M + 2 Oxidized ferredoxin <=> Coenzyme M 7-mercaptoheptanoylthreonine-phosphate heterodisulfide + 2 Reduced ferredoxin + 2 H+ (R11931, EC 1.8.7.3). Catalysed by heterodisulfide reductase subunit A2: B1H56_01485; heterodisulfide reductase subunit B2: B1H56_01475; heterodisulfide reductase subunit C2: B1H56_01480.
- Coenzyme M 7-mercaptoheptanoylthreonine-phosphate heterodisulfide => Coenzyme B + Coenzyme M. Coenzyme B + Coenzyme M + 2 Coenzyme F420 + 2 Reduced ferredoxin + 2 H+ <=> Coenzyme M 7-mercaptoheptanoylthreonine-phosphate heterodisulfide + 2 Reduced coenzyme F420 + 2 Oxidized ferredoxin (R11928, EC 1.8.98.4). Catalysed by heterodisulfide reductase subunit A2: B1H56_01485; heterodisulfide reductase subunit B2: B1H56_01475; heterodisulfide reductase subunit C2: B1H56_01480.
- Coenzyme M 7-mercaptoheptanoylthreonine-phosphate heterodisulfide => Coenzyme B + Coenzyme M. Coenzyme B + Coenzyme M + 2 Reduced ferredoxin + 2 H+ <=> Coenzyme M 7-mercaptoheptanoylthreonine-phosphate heterodisulfide + 2 Oxidized ferredoxin + 2 Hydrogen (R11943, EC 1.8.98.5). Catalysed by heterodisulfide reductase subunit A2: B1H56_01485; heterodisulfide reductase subunit B2: B1H56_01475; heterodisulfide reductase subunit C2: B1H56_01480; F420-non-reducing hydrogenase iron-sulfur subunit: B1H56_01490.
- Coenzyme M 7-mercaptoheptanoylthreonine-phosphate heterodisulfide => Coenzyme B + Coenzyme M. Coenzyme B + Coenzyme M + 2 Reduced ferredoxin + 2 CO2 + 2 H+ <=> Coenzyme M 7-mercaptoheptanoylthreonine-phosphate heterodisulfide + 2 Oxidized ferredoxin + 2 Formate (R11944, EC 1.8.98.6). Catalysed by heterodisulfide reductase subunit A2: B1H56_01485; heterodisulfide reductase subunit B2: B1H56_01475; heterodisulfide reductase subunit C2: B1H56_01480; F420-non-reducing hydrogenase iron-sulfur subunit: B1H56_01490.
- Acetate => Acetyl-CoA. ATP + Acetate + CoA <=> AMP + Diphosphate + Acetyl-CoA (R00235, EC 6.2.1.1). Catalysed by acetyl-CoA synthetase: B1H56_04770, B1H56_13645.
- CO2 <=> CO. CO + H2O + 2 Oxidized ferredoxin <=> CO2 + 2 Reduced ferredoxin + 2 H+ (R07157, EC 1.2.7.4). Catalysed by anaerobic carbon-monoxide dehydrogenase iron sulfur subunit: B1H56_02030.
- Formate + Tetrahydrofolate => 10-Formyltetrahydrofolate. Tetrahydrofolate + Formate + ATP <=> ADP + Orthophosphate + 10-Formyltetrahydrofolate (R00943, EC 6.3.4.3). Catalysed by formate--tetrahydrofolate ligase: B1H56_04790.
- 10-Formyltetrahydrofolate => 5,10-Methenyltetrahydrofolate. 5,10-Methenyltetrahydrofolate + H2O <=> 10-Formyltetrahydrofolate + H+ (R01655, EC 3.5.4.9). Catalysed by methylenetetrahydrofolate dehydrogenase (NADP+) / methenyltetrahydrofolate cyclohydrolase: B1H56_03850.
- 5,10-Methenyltetrahydrofolate => 5,10-Methylenetetrahydrofolate. 5,10-Methylenetetrahydrofolate + NADP+ <=> 5,10-Methenyltetrahydrofolate + NADPH (R01220, EC 1.5.1.5). Catalysed by methylenetetrahydrofolate dehydrogenase (NADP+) / methenyltetrahydrofolate cyclohydrolase: B1H56_03850.
- Propanoyl-CoA => Propenoyl-CoA. Electron-transferring flavoprotein + Propanoyl-CoA <=> Reduced electron-transferring flavoprotein + Propenoyl-CoA (R04432, EC 1.3.8.1). Catalysed by butyryl-CoA dehydrogenase: B1H56_01445.
- Oxaloacetate => Phosphoenolpyruvate. ATP + Oxaloacetate <=> ADP + Phosphoenolpyruvate + CO2 (R00341, EC 4.1.1.49). Catalysed by phosphoenolpyruvate carboxykinase (ATP): pckA (B1H56_12425).
- Dihydrolipoylprotein => Lipoylprotein. Dihydrolipoylprotein + NAD+ <=> Lipoylprotein + NADH + H+ (R03815, EC 1.8.1.4). Catalysed by dihydrolipoyl dehydrogenase: lpdA.
- D-Ribose 5-phosphate <=> 5-Phospho-alpha-D-ribose 1-diphosphate. ATP + D-Ribose 5-phosphate <=> AMP + 5-Phospho-alpha-D-ribose 1-diphosphate (R01049, EC 2.7.6.1). Catalysed by ribose-phosphate pyrophosphokinase: B1H56_08820.
- (Z)-But-2-ene-1,2,3-tricarboxylate <=> (2S,3R)-3-Hydroxybutane-1,2,3-tricarboxylate. (2S,3R)-3-Hydroxybutane-1,2,3-tricarboxylate <=> (Z)-But-2-ene-1,2,3-tricarboxylate + H2O (R04425, EC 4.2.1.99). Catalysed by aconitate hydratase A / 2-methylisocitrate dehydratase: B1H56_00375.
- Succinate semialdehyde <=> 4-Hydroxybutanoic acid. 4-Hydroxybutanoic acid + NAD+ <=> Succinate semialdehyde + NADH + H+ (R01644, EC 1.1.1.61). Catalysed by 4-hydroxybutyrate dehydrogenase: B1H56_01420.
- 4-Hydroxybutanoic acid <=> 4-Hydroxybutyryl-CoA. 4-Hydroxybutanoic acid + Acetyl-CoA <=> 4-Hydroxybutyryl-CoA + Acetate (R05336, EC 2.8.3.-). Catalysed by 4-hydroxybutyrate CoA-transferase: B1H56_01415.
- Crotonoyl-CoA => Butanoyl-CoA. Butanoyl-CoA + NAD+ <=> Crotonoyl-CoA + NADH + H+ (R01171, EC 1.3.1.44). Catalysed by enoyl-[acyl-carrier protein] reductase / trans-2-enoyl-CoA reductase (NAD+): B1H56_11615.
- Butanoyl-CoA => Crotonoyl-CoA. Butanoyl-CoA + FAD <=> FADH2 + Crotonoyl-CoA (R01175, EC 1.3.8.1). Catalysed by butyryl-CoA dehydrogenase: B1H56_01445.
- (S)-3-Hydroxybutanoyl-CoA <=> Acetoacetyl-CoA. (S)-3-Hydroxybutanoyl-CoA + NADP+ <=> Acetoacetyl-CoA + NADPH + H+ (R01976, EC 1.1.1.157). Catalysed by 3-hydroxybutyryl-CoA dehydrogenase: B1H56_13330, B1H56_13805.
- 2-Oxoglutarate => Succinyl-CoA. 2-Oxoglutarate + CoA + NAD+ <=> Succinyl-CoA + CO2 + NADH + H+ (R08549, EC 1.2.1.105). Catalysed by dihydrolipoyl dehydrogenase: lpdA.
- alpha-D-Glucose 6-phosphate <=> beta-D-Fructose 6-phosphate (R02740, EC 5.3.1.9). Catalysed by glucose-6-phosphate isomerase: B1H56_05240; glucose-6-phosphate isomerase, archaeal: B1H56_03055.
- Ammonia => Carbamoyl phosphate. ATP + Ammonia + HCO3- <=> ADP + Carbamoyl phosphate + H2O (R00150, EC 2.7.2.2). Catalysed by carbamate kinase: arcC (B1H56_06190).

Modules complete in this genome
- Cysteine biosynthesis, serine => cysteine (M00021)
- Formaldehyde assimilation, ribulose monophosphate pathway (M00345)
- Citrate cycle, first carbon oxidation, oxaloacetate => 2-oxoglutarate (M00010)
- Glycolysis, core module involving three-carbon compounds (M00002)
- PRPP biosynthesis, ribose-5P => PRPP (M00005)
- Glycolysis (Embden-Meyerhof pathway), glucose => pyruvate (M00001)
- Pentose phosphate pathway, non-oxidative phase, fructose-6P => ribose-5P (M00007)
- Phosphate acetyltransferase-acetate kinase pathway, acetyl-CoA => acetate (M00579)
- Pyruvate oxidation, pyruvate => acetyl-CoA (M00307)
